Pathway: Nicotinate and nicotinamide metabolism - Taylorella equigenitalis ATCC 35865
KEGG pathway tea00760
Organism: Taylorella equigenitalis ATCC 35865 (Prokaryotes > Bacteria > Betaproteobacteria > Taylorella)
Derived from the reference map by orthology, which does not show that the pathway is active here.
Class: Metabolism > Metabolism of cofactors and vitamins

[Reactions]
* Nicotinate D-ribonucleotide <=> Deamino-NAD+. ATP + Nicotinate D-ribonucleotide <=> Diphosphate + Deamino-NAD+ (R03005, EC 2.7.7.18). Catalysed by nicotinate-nucleotide adenylyltransferase: nadD (KUI_0532).
* Deamino-NAD+ => NAD+. ATP + Deamino-NAD+ + L-Glutamine + H2O <=> AMP + Diphosphate + NAD+ + L-Glutamate (R00257, EC 6.3.5.1). Catalysed by NAD+ synthase (glutamine-hydrolysing): nadE (KUI_0849).
* Succinate semialdehyde => Succinate. Succinate semialdehyde + NAD+ + H2O <=> Succinate + NADH + H+ (R00713, EC 1.2.1.16). Catalysed by succinate-semialdehyde dehydrogenase / glutarate-semialdehyde dehydrogenase: KUI_0836, gabD (KUI_0979).
* Succinate semialdehyde => Succinate. Succinate semialdehyde + NADP+ + H2O <=> Succinate + NADPH + H+ (R00714, EC 1.2.1.16, 1.2.1.79). Catalysed by succinate-semialdehyde dehydrogenase / glutarate-semialdehyde dehydrogenase: KUI_0836, gabD.
* Nicotinate D-ribonucleotide <=> Nicotinate. Nicotinate D-ribonucleotide + Diphosphate + ADP + Orthophosphate <=> Nicotinate + 5-Phospho-alpha-D-ribose 1-diphosphate + ATP + H2O + H+ (R01724, EC 6.3.4.21). Catalysed by nicotinate phosphoribosyltransferase: pncB (KUI_0486).
* Nicotinate D-ribonucleotide => Nicotinate D-ribonucleoside. Nicotinate D-ribonucleotide + H2O <=> Nicotinate D-ribonucleoside + Orthophosphate (R03346, EC 3.1.3.5). Catalysed by 5'/3'-nucleotidase: surE (KUI_0944).
* Nicotinamide => Nicotinate. Nicotinamide + H2O <=> Nicotinate + Ammonia (R01268, EC 3.5.1.19). Catalysed by nicotinamidase/pyrazinamidase: KUI_0688.
* Nicotinamide D-ribonucleotide <=> NAD+. ATP + Nicotinamide D-ribonucleotide <=> Diphosphate + NAD+ (R00137, EC 2.7.7.18). Catalysed by nicotinate-nucleotide adenylyltransferase: nadD.
* NAD+ => NADP+. ATP + NAD+ <=> ADP + NADP+ (R00104, EC 2.7.1.23). Catalysed by NAD+ kinase: nadK (KUI_1210).
* Nicotinamide D-ribonucleotide => Nicotinate D-ribonucleotide. Nicotinamide D-ribonucleotide + H2O <=> Nicotinate D-ribonucleotide + Ammonia (R02322, EC 3.5.1.42). Catalysed by nicotinamide-nucleotide amidase: cinA1 (KUI_0372).
* Nicotinamide D-ribonucleotide => Nicotinamide-beta-riboside. Nicotinamide D-ribonucleotide + H2O <=> Nicotinamide-beta-riboside + Orthophosphate (R02323, EC 3.1.3.5). Catalysed by 5'/3'-nucleotidase: surE.
